One subsystem of 1951976.0 (lanl/friendlyNets), a genome-scale metabolic model of Lachnospiraceae bacterium UBA1683: 5 reactions and 4 genes.
The model file names no subsystems; reactions are grouped by the subsystem or pathway that their identifiers have in BiGG, VMH, KEGG or MetaCyc, so a group may be only a fragment of its pathway.

- Glycerophosphocholine + H2O -> Choline + H+ + Glycerol-3-phosphate in the cytosol. sn-Glycero-3-phosphocholine glycerophosphohydrolase (EC 3.1.4.2, 3.1.4.46), encoded by MCX4267082.1 or MCX4268260.1 or MCX4269676.1.
- NADP + Glycerol-3-phosphate <-> Glycerone-phosphate + NADPH + H+ in the cytosol. sn-Glycerol-3-phosphate:NADP+ 2-oxidoreductase (EC 1.1.1.94), encoded by MCX4268431.1.
- NAD + Glycerol-3-phosphate <-> NADH + H+ + Glycerone-phosphate in the cytosol. sn-Glycerol-3-phosphate:NAD+ 2-oxidoreductase (EC 1.1.1.8, 1.1.1.94), encoded by MCX4268431.1.
- CMP + 2 H+ + Glycerol-3-phosphate -> H2O + CDPglycerol in the cytosol. CDPglycerol phosphoglycerohydrolase (EC 3.6.1.16), no gene assigned.
- H2O + Glycerophosphoethanolamine -> Aminoethanol + H+ + Glycerol-3-phosphate in the cytosol. sn-Glycero-3-phosphoethanolamine glycerophosphohydrolase (EC 3.1.4.2, 3.1.4.46), encoded by MCX4267082.1 or MCX4268260.1 or MCX4269676.1.

Subsystem: Glycerophospholipid metabolism